Pentose phosphate pathway in Phoenicibacter congonensis
Subsystem of 1944646.3 (emmamglass/ProbioticsAndWomensHealth), a genome-scale metabolic model of Phoenicibacter congonensis. It holds 11 reactions and 11 genes.
The model file names no subsystems; reactions are grouped by the subsystem or pathway that their identifiers have in BiGG, VMH, KEGG or MetaCyc, so a group may be only a fragment of its pathway.
Gene identifiers with a prefix, such as caer:CSV91_07250, appear to be sequence matches in KEGG and can belong to other species.

- Glycerate + ATP <-> ADP + H+ + 2-Phospho-D-glycerate in the cytosol. ATP:(R)-glycerate 2-phosphotransferase (EC 2.7.1.-, 2.7.1.165, 2.7.1.31), encoded by caer:CSV91_07250.
- D-Ribose + ATP <-> ADP + H+ + ribose-5-phosphate in the cytosol. Ribokinase (EC 2.7.1.15), encoded by anr:Ana3638_09200.
- ribose-5-phosphate <-> D-Ribulose5-phosphate in the cytosol. 5-phosphoribose isomerase (EC 5.3.1.6), encoded by aeq:AEQU_0734.
- D-Ribulose5-phosphate <-> D-Xylulose5-phosphate in the cytosol. Erythrose-4-Phosphate Epimerase (EC 5.1.3.1), encoded by ele:Elen_1346.
- D-Xylulose5-phosphate + alpha-D-Ribose 5-phosphate <-> Glyceraldehyde3-phosphate + Sedoheptulose7-phosphate in the cytosol. Transketolase (EC 2.2.1.1), encoded by ele:Elen_1998 or ccu:Ccur_05490.
- Glyceraldehyde3-phosphate + Sedoheptulose7-phosphate <-> D-fructose-6-phosphate + D-Erythrose4-phosphate in the cytosol. Transaldolase (EC 2.2.1.2), encoded by aeq:AEQU_1327.
- D-Xylulose5-phosphate + D-Erythrose4-phosphate <-> Glyceraldehyde3-phosphate + 6-O-phosphonato-beta-D-fructofuranose in the cytosol. D-Fructose 6-phosphate:D-glyceraldehyde-3-phosphate glycolaldehyde transferase (EC 2.2.1.1), encoded by ele:Elen_1998 or ccu:Ccur_05490.
- deoxyribose-5-phosphate <-> Acetaldehyde + Glyceraldehyde3-phosphate in the cytosol. 2-Deoxy-D-Ribose-5-Phosphate Acetaldehyde-Lyase (D-Glyceraldehyde-3-Phosphate-Forming) (EC 4.1.2.4), encoded by tid:Thein_0176.
- ATP + ribose-5-phosphate <-> AMP + H+ + PRPP in the cytosol. 5-phosphoribose pyrophosphorylase (EC 2.7.6.1), encoded by cbac:JI75_01780.
- deoxyribose-5-phosphate + ADP + H+ <-> Thyminose + ATP in the cytosol. Deoxyribokinase (EC 2.7.1.15), encoded by anr:Ana3638_09200.
- Ribose 1-phosphate <-> alpha-D-Ribose 5-phosphate in the cytosol. Phosphoglucomutase (EC 5.4.2.2, 5.4.2.7), encoded by cbac:JI75_08755 or stur:STURON_00823.

Genes: aeq:AEQU_1327, caer:CSV91_07250, ele:Elen_1998, ccu:Ccur_05490, anr:Ana3638_09200, aeq:AEQU_0734, cbac:JI75_08755, stur:STURON_00823, cbac:JI75_01780, ele:Elen_1346, tid:Thein_0176